Pathway: Naphthalene degradation - Streptococcus dysgalactiae subsp. equisimilis 167
KEGG pathway sdq00626
Organism: Streptococcus dysgalactiae subsp. equisimilis 167 (Prokaryotes > Bacteria > Bacilli > Streptococcus)
Derived from the reference map by orthology, which does not show that the pathway is active here.
Class: Metabolism > Xenobiotics biodegradation and metabolism

Reactions
  1-Hydroxymethylnaphthalene => 1-Naphthaldehyde. 1-Hydroxymethylnaphthalene + NAD+ <=> 1-Naphthaldehyde + NADH + H+ (R06917, EC 1.1.1.1). Catalysed by acetaldehyde dehydrogenase / alcohol dehydrogenase: SDSE167_2085, adh2 (SDSE167_0066); alcohol dehydrogenase, propanol-preferring: adhA (SDSE167_0067).
  (2-Naphthyl)methanol => 2-Naphthaldehyde. (2-Naphthyl)methanol + NAD+ <=> 2-Naphthaldehyde + NADH + H+ (R06927, EC 1.1.1.1). Catalysed by acetaldehyde dehydrogenase / alcohol dehydrogenase: SDSE167_2085, adh2; alcohol dehydrogenase, propanol-preferring: adhA.
